Model Exported from COBRA Toolbox (emilpaulitz/PCM): diacylglycerol synthesis, chloroplast
Organism: an organism or community that the file does not name
5 reactions and 1 gene.

reaction | equation | compartment | EC | gene rule | PMID
PAP_h1: phosphatic acid phosphatase | H2O, water [chloroplast] + [GP1001] PA(16:0/16:0) [chloroplastMembrane] + 0.0206717 prot_G01205 [chloroplast] -> Orthophosphate [chloroplast] + [GL0201] DG(16:0/16:0) [chloroplastMembrane] | several | 3.1.3.4 | ATAre_2_5G64580 | -
PAP_h2: phosphatic acid phosphatase | H2O, water [chloroplast] + [GP1001] PA(18:1(9Z)/16:0), prokaryotic [chloroplastMembrane] + 0.0206717 prot_G01205 [chloroplast] -> Orthophosphate [chloroplast] + [GL0201] DG(18:1(9Z)/16:0), prokaryotic [chloroplastMembrane] | several | 3.1.3.4 | ATAre_2_5G64580 | -
PAP_h3: phosphatic acid phosphatase | H2O, water [chloroplast] + [GP1001] PA(16:0/18:2(9Z,12Z)), eukaryotic [chloroplastMembrane] + 0.0206717 prot_G01205 [chloroplast] -> Orthophosphate [chloroplast] + [GL0201] DG(16:0/18:2(9Z,12Z)), eukaryotic [chloroplastMembrane] | several | 3.1.3.4 | ATAre_2_5G64580 | -
PAP_h4: phosphatic acid phosphatase | H2O, water [chloroplast] + [GP1001] PA(18:2(9Z,12Z)/18:2(9Z,12Z)) [chloroplastMembrane] + 0.0206717 prot_G01205 [chloroplast] -> Orthophosphate [chloroplast] + [GL0201] DG(18:2(9Z,12Z)/18:2(9Z,12Z)) [chloroplastMembrane] | several | 3.1.3.4 | ATAre_2_5G64580 | -
PAP_h5: phosphatic acid phosphatase | H2O, water [chloroplast] + [GP1001] PA(18:1(9Z)_18:2(9Z,12Z)) [chloroplastMembrane] + 0.0206717 prot_G01205 [chloroplast] -> Orthophosphate [chloroplast] + [GL0201] DG(18:1(9Z)_18:2(9Z,12Z)) [chloroplastMembrane] | several | 3.1.3.4 | ATAre_2_5G64580 | -